Propanoate metabolism in Ruminococcus sp. CAG:330
Subsystem of 1262954.0 (lanl/friendlyNets), a genome-scale metabolic model of Ruminococcus sp. CAG:330. It holds 4 reactions and 6 genes.
The model file names no subsystems; reactions are grouped by the subsystem or pathway that their identifiers have in BiGG, VMH, KEGG or MetaCyc, so a group may be only a fragment of its pathway.

1. propanoyl-CoA:formate C-propanoyltransferase (rxn04794_c0), EC 2.3.1.-, 2.3.1.54
   CoA + 2-Oxobutyrate <=> Propionyl-CoA + Formate  (cytosol)
   Genes: CDE12505.1 or CDE12503.1

2. glycerone-phosphate phosphate-lyase (methylglyoxal-forming) (rxn00748_c0), EC 4.2.3.3
   Glycerone-phosphate => 2-Oxopropanal + Phosphate  (cytosol)
   Genes: CDE11891.1

3. Propionyladenylate:CoA propionyltransferase (rxn00675_c0), EC 6.2.1.1, 6.2.1.17
   Propionyladenylate + CoA => AMP + H+ + Propionyl-CoA  (cytosol)
   Genes: CDE12969.1

4. Propane-1,3-diol:NAD+ 1-oxidoreductase (rxn01710_c0), EC 1.1.1.1, 1.1.1.202
   Propanal + NADH + H+ <=> Optal + NAD  (cytosol)
   Genes: CDE11650.1 or CDE13617.1